One subsystem of 1383068.3 (emmamglass/PATHGENN), a genome-scale metabolic model of Campylobacter jejuni subsp. jejuni 00-2544: 3 reactions and 2 genes.
The model file names no subsystems; reactions are grouped by the subsystem or pathway that their identifiers have in BiGG, VMH, KEGG or MetaCyc, so a group may be only a fragment of its pathway.
Identifiers like elp:P12B_c3817 are KEGG genes, often of other species, which seem to stand in for this genome's matching genes.

reaction | equation | compartment | EC | gene rule | PMID
Maltose-6'-phosphate 6-phosphoglucohydrolase | maltose-6-phosphate + H2O <-> ALPHA-D-GLUCOSE + 6-O-phosphonato-alpha-D-glucopyranose | cytosol | 3.2.1.122 | elp:P12B_c3817 | -
Alpha,Alpha-Trehalose-6-Phosphate Phosphoglucohydrolase | Trehalose 6-phosphate + H2O <-> ALPHA-D-GLUCOSE + 6-O-phosphonato-alpha-D-glucopyranose | cytosol | 3.2.1.122 | elp:P12B_c3817 | -
UDP glucuronic epimerase | UDPglucuronate <-> UDPgalacturonate | cytosol | 5.1.3.6 | deo:CAY53_10930 | -

Genes: elp:P12B_c3817, deo:CAY53_10930

Subsystem: Starch and sucrose metabolism